acetoacetate degradation (to acetyl CoA) in an organism or community that the file does not name
Subsystem of GCA_900537995.1 (dienerlab/2026_strain_course), a genome-scale metabolic model of an organism or community that the file does not name. It holds 20 reactions and 1 gene.

1. Succinyl-CoA:acetyl-CoA C-acyltransferase, EC 2.3.1.16, 2.3.1.9
   CoA + 3-Oxoadipyl-CoA => Acetyl-CoA + Succinyl-CoA  (cytosol)
   Genes: LR027880_1_613
   KEGG R00829; MetaNetX MNXR94967

2. Acetyl-CoA:acetyl-CoA C-acetyltransferase, EC 2.3.1.16, 2.3.1.9
   2 Acetyl-CoA <=> CoA + Acetoacetyl-CoA  (cytosol)
   Genes: LR027880_1_613
   KEGG R00238; MetaNetX MNXR95194

3. acetyl-CoA:propanoyl-CoA 2-C-acetyltransferase, EC 2.3.1.16, 2.3.1.9
   Acetyl-CoA + Propionyl-CoA <=> CoA + 2-Methylacetoacetyl-CoA  (cytosol)
   Genes: LR027880_1_613
   KEGG R00927; MetaNetX MNXR95195

4. butanoyl-CoA:acetyl-CoA C-butanoyltransferase, EC 2.3.1.16, 2.3.1.9
   Acetyl-CoA + Butyryl-CoA <=> CoA + 3-Oxohexanoyl-CoA  (cytosol)
   Genes: LR027880_1_613
   KEGG R01177; MetaNetX MNXR95196

5. Octanoyl-CoA:acetyl-CoA C-acyltransferase, EC 2.3.1.16, 2.3.1.9
   Acetyl-CoA + Octanoyl-CoA <=> CoA + 3-Oxodecanoyl-CoA  (cytosol)
   Genes: LR027880_1_613
   KEGG R03778; MetaNetX MNXR95198

6. myristoyl-CoA:acetylCoA C-myristoyltransferase, EC 2.3.1.16, 2.3.1.9
   Acetyl-CoA + Myristoyl-CoA <=> CoA + 3-Oxopalmitoyl-CoA  (cytosol)
   Genes: LR027880_1_613
   KEGG R03991; MetaNetX MNXR95203

7. Decanoyl-CoA:acetyl-CoA C-acyltransferase, EC 2.3.1.16, 2.3.1.9
   Acetyl-CoA + Decanoyl-CoA <=> CoA + 3-Oxododecanoyl-CoA  (cytosol)
   Genes: LR027880_1_613
   KEGG R04742; MetaNetX MNXR95200

8. Hexanoyl-CoA:acetyl-CoA C-acyltransferase, EC 2.3.1.16, 2.3.1.9
   Acetyl-CoA + Hexanoyl-CoA <=> CoA + 3-Oxooctanoyl-CoA  (cytosol)
   Genes: LR027880_1_613
   KEGG R04747; MetaNetX MNXR109092

9. rxn03796, EC 2.3.1.16, 2.3.1.9
   CoA + Benzoyl acetyl-CoA <=> H+ + Acetyl-CoA + Benzoyl-CoA  (cytosol)
   Genes: LR027880_1_613
   KEGG R05506; MetaNetX MNXR109642

10. Acyl-CoA:acetyl-CoA C-acyltransferase, EC 2.3.1.16, 2.3.1.9
   Acetyl-CoA + Acyl-CoA <=> CoA + 3-Oxoacyl-CoA  (cytosol)
   Genes: LR027880_1_613
   KEGG R00391; MetaNetX MNXR100928

11. Lauroyl-CoA:acetyl-CoA C-acyltransferase, EC 2.3.1.16, 2.3.1.9
   Acetyl-CoA + Lauroyl-CoA <=> CoA + 3-Oxotetradecanoyl-CoA  (cytosol)
   Genes: LR027880_1_613
   KEGG R03858; MetaNetX MNXR95201

12. rxn07681, EC 2.3.1.16, 2.3.1.9
   Acetyl-CoA + OPC6-CoA <=> CoA + 3-Oxo-OPC8-CoA  (cytosol)
   Genes: LR027880_1_613
   KEGG R07891; MetaNetX MNXR111474

13. rxn07685, EC 2.3.1.16, 2.3.1.9
   Acetyl-CoA + OPC4-CoA <=> CoA + 3-Oxo-OPC6-CoA  (cytosol)
   Genes: LR027880_1_613
   KEGG R07895; MetaNetX MNXR111478

14. rxn07689, EC 2.3.1.16, 2.3.1.9
   Acetyl-CoA + (+)-7-Isojasmonic acid CoA <=> CoA + 3-Oxo-OPC4-CoA  (cytosol)
   Genes: LR027880_1_613
   KEGG R07899; MetaNetX MNXR111482

15. rxn07727, EC 2.3.1.16, 2.3.1.9
   Acetyl-CoA + (4Z,7Z,10Z,13Z,16Z,19Z)-Docosahexaenoyl-CoA <=> CoA + (6Z,9Z,12Z,15Z,18Z,21Z)-3-Oxotetracosahexa-6,9,12,15,18,21-enoyl-CoA  (cytosol)
   Genes: LR027880_1_613
   KEGG R07937; MetaNetX MNXR111520

16. rxn07743, EC 2.3.1.16, 2.3.1.9
   Acetyl-CoA + (4Z,7Z,10Z,13Z,16Z)-Docosapentaenoyl-CoA <=> CoA + (6Z,9Z,12Z,15Z,18Z)-3-Oxotetracosapenta-6,9,12,15,18-enoyl-CoA  (cytosol)
   Genes: LR027880_1_613
   KEGG R07953; MetaNetX MNXR111536

17. 7-methyl-3-oxo-6-octenoyl-CoA:acetyl-CoA C-acyltransferase, EC 2.3.1.16, 2.3.1.9
   CoA + 7-Methyl-3-oxo-6-octenoyl-CoA <=> Acetyl-CoA + 5-Methylhex-4-enoyl-CoA  (cytosol)
   Genes: LR027880_1_613
   KEGG R08091; MetaNetX MNXR111670

18. 3-methylcrotonyl-CoA:acetyl-CoA C-acyltransferase, EC 2.3.1.16, 2.3.1.9
   CoA + 5-Methyl-3-oxo-4-hexenoyl-CoA <=> H+ + Acetyl-CoA + Dimethylacryloyl-CoA  (cytosol)
   Genes: LR027880_1_613
   KEGG R08095; MetaNetX MNXR111674

19. acetyl-CoA C-acyltransferase, putative / 3-ketoacyl-CoA thiolase, putative, EC 2.3.1.16, 2.3.1.9
   CoA + 3alpha,7alpha-Dihydroxy-5beta-24-oxocholestanoyl-CoA => Propionyl-CoA + Chenodeoxyglycocholoyl-CoA  (cytosol)
   Genes: LR027880_1_613

20. 3-ketoacyl-CoA thiolase, EC 2.3.1.16, 2.3.1.9
   CoA + 3-Oxostearoyl-CoA => H+ + Acetyl-CoA + Palmitoyl-CoA  (cytosol)
   Genes: LR027880_1_613